One subsystem of Borkfalkia_sp904373255_corn_gapFilled_adapted (ParkinsonLab/Chicken_microbiome), a genome-scale metabolic model of an organism or community that the file does not name: 5 reactions and 1 gene.

1. alpha-D-Glucose 1-phosphate 1,6-phosphomutase, EC 5.4.2.2, 2.7.5.1
   Glucose-1-phosphate <=> D-glucose-6-phosphate  (cytosol)
   Genes: k141_95_4513_5859

2. D-Ribose 1,5-phosphomutase, EC 5.4.2.2, 2.7.5.1
   Ribose 1-phosphate <=> ribose-5-phosphate  (cytosol)
   Genes: k141_95_4513_5859

3. alpha-D-Hexose 1-phosphate 1,6-phosphomutase, EC 5.4.2.2, 2.7.5.1
   alpha-D-Hexose 1-phosphate <=> alpha-D-Hexose 6-phosphate  (cytosol)
   Genes: k141_95_4513_5859

4. alpha-D-glucose 1,6-phosphomutase, EC 5.4.2.2, 2.7.5.1
   Glucose-1-phosphate <=> beta-D-Glucose 6-phosphate  (cytosol)
   Genes: k141_95_4513_5859

5. D-Ribose 1,5-phosphomutase, EC 5.4.2.2, 2.7.5.1
   Ribose 1-phosphate <=> alpha-D-Ribose 5-phosphate  (cytosol)
   Genes: k141_95_4513_5859

Subsystem: starch biosynthesis